CoA synthesis in Faecalibacterium cf. prausnitzii KLE1255
Subsystem of AGORA 1.03 Faecalibacterium cf. prausnitzii KLE1255, a genome-scale metabolic model of Faecalibacterium cf. prausnitzii KLE1255. It holds 8 reactions and 8 genes.

reaction | equation | compartment | EC | gene rule | PMID
ACPS1: acyl-carrier protein synthase | apoprotein + CoA → acyl carrier protein + H+ + adenosine 3,5-bismonophosphate(4-) | cytosol | 2.7.8.7 | 748224.3.peg.1444 | -
DPRr: 2 dehydropantoate 2 reductase | 2-Dehydropantoate + H+ + NADPH ⇌ NADP+ + (R)-Pantoate | cytosol | - | 748224.3.peg.1354 or 748224.3.peg.417 | -
PNTK: Pantothenate Kinase | ATP + (R)-Pantothenate → D-4-Phosphopantothenate + ADP + H+ | cytosol | 2.7.1.33 | 748224.3.peg.1758 or 748224.3.peg.564 | -
PPNCL3: Phosphopantothenate-Cysteine Ligase | D-4-Phosphopantothenate + ATP + L-cysteine → N-((R)-4-Phosphopantothenoyl)-L-cysteine + AMP + H+ + Diphosphate | cytosol | 6.3.2, 6.3.2.5 | 748224.3.peg.1757 | -
PPCDC: Phosphopantothenoylcysteine Decarboxylase | N-((R)-4-Phosphopantothenoyl)-L-cysteine + H+ → CO2 + Pantetheine 4-phosphate | cytosol | 4.1.1.36 | 748224.3.peg.1757 | -
PTPAT: Phosphopantetheine Adenylyltransferase (Ec 2.7.7.3) | ATP + H+ + Pantetheine 4-phosphate → Dephospho-CoA + Diphosphate | cytosol | - | 748224.3.peg.789 | -
DPCOAK: Dephospho Coenzyme A Kinase | ATP + Dephospho-CoA → ADP + CoA + H+ | cytosol | 2.7.1.24 | 748224.3.peg.1029 | -
r0671: (R)-4-Phosphopantothenate:L-Cysteine Ligase Ec:6.3.2.5 | D-4-Phosphopantothenate + CTP + L-cysteine → N-((R)-4-Phosphopantothenoyl)-L-cysteine + CMP + H+ + Diphosphate | cytosol | - | 748224.3.peg.1757 | -